A KEGG organism pathway
Organism: Streptomyces sp. JL1001 (Prokaryotes > Bacteria > Actinomycetota > Streptomyces)
Genes are placed on KEGG's reference pathway by orthology. The organism may not use every step.
Only part of this genome's gene assignments is listed here.

Reactions
4-Methyl-2-oxopentanoate + Thiamin diphosphate => 3-Methyl-1-hydroxybutyl-ThPP. 4-Methyl-2-oxopentanoate + Thiamin diphosphate <=> 3-Methyl-1-hydroxybutyl-ThPP + CO2 (R07601, EC 1.2.4.4). Catalysed by 2-oxoisovalerate dehydrogenase E1 component subunit alpha: pdhA (R1Y80_17895), pdhA (R1Y80_17980).
3-Methyl-1-hydroxybutyl-ThPP + Enzyme N6-(lipoyl)lysine <=> [Dihydrolipoyllysine-residue (2-methylpropanoyl)transferase] S-(3-methylbutanoyl)dihydrolipoyllysine + Thiamin diphosphate (R07602, EC 1.2.4.4). Catalysed by 2-oxoisovalerate dehydrogenase E1 component subunit alpha: pdhA.
Enzyme N6-(dihydrolipoyl)lysine => Enzyme N6-(lipoyl)lysine. Enzyme N6-(dihydrolipoyl)lysine + NAD+ <=> Enzyme N6-(lipoyl)lysine + NADH + H+ (R07618, EC 1.8.1.4). Catalysed by dihydrolipoyl dehydrogenase: lpdA (R1Y80_08535).
3-Methyl-2-oxobutanoic acid + Thiamin diphosphate => 2-Methyl-1-hydroxypropyl-ThPP. 3-Methyl-2-oxobutanoic acid + Thiamin diphosphate <=> 2-Methyl-1-hydroxypropyl-ThPP + CO2 (R07599, EC 1.2.4.4). Catalysed by 2-oxoisovalerate dehydrogenase E1 component subunit alpha: pdhA.
2-Methyl-1-hydroxypropyl-ThPP + Enzyme N6-(lipoyl)lysine <=> [Dihydrolipoyllysine-residue (2-methylpropanoyl)transferase] S-(2-methylpropanoyl)dihydrolipoyllysine + Thiamin diphosphate (R07600, EC 1.2.4.4). Catalysed by 2-oxoisovalerate dehydrogenase E1 component subunit alpha: pdhA.
(S)-3-Methyl-2-oxopentanoic acid + Thiamin diphosphate => 2-Methyl-1-hydroxybutyl-ThPP. (S)-3-Methyl-2-oxopentanoic acid + Thiamin diphosphate <=> 2-Methyl-1-hydroxybutyl-ThPP + CO2 (R07603, EC 1.2.4.4). Catalysed by 2-oxoisovalerate dehydrogenase E1 component subunit alpha: pdhA.
Enzyme N6-(lipoyl)lysine + 2-Methyl-1-hydroxybutyl-ThPP => [Dihydrolipoyllysine-residue (2-methylpropanoyl)transferase] S-(2-methylbutanoyl)dihydrolipoyllysine + Thiamin diphosphate. 2-Methyl-1-hydroxybutyl-ThPP + Enzyme N6-(lipoyl)lysine <=> [Dihydrolipoyllysine-residue (2-methylpropanoyl)transferase] S-(2-methylbutanoyl)dihydrolipoyllysine + Thiamin diphosphate (R07604, EC 1.2.4.4). Catalysed by 2-oxoisovalerate dehydrogenase E1 component subunit alpha: pdhA.
(S)-3-Hydroxyisobutyrate <=> (S)-Methylmalonate semialdehyde. (S)-3-Hydroxyisobutyrate + NAD+ <=> (S)-Methylmalonate semialdehyde + NADH + H+ (R05066, EC 1.1.1.31). Catalysed by 3-hydroxyisobutyrate dehydrogenase: mmsB (R1Y80_31225).
L-3-Aminoisobutanoate <=> (S)-Methylmalonate semialdehyde. L-3-Aminoisobutanoate + 2-Oxoglutarate <=> (S)-Methylmalonate semialdehyde + L-Glutamate (R04188, EC 2.6.1.22). Catalysed by 4-aminobutyrate aminotransferase / (S)-3-amino-2-methylpropionate transaminase / 5-aminovalerate transaminase: gabT (R1Y80_27880).

The pathway described above: Valine, leucine and isoleucine degradation - Streptomyces sp. JL1001
KEGG pathway stpj00280
Class: Metabolism > Amino acid metabolism
